Cysteine Metabolism in Escherichia coli str. K-12 substr. MG1655
Subsystem of iML1515_TGECKO (SchubertP/DeleteriousGenes), a genome-scale metabolic model of Escherichia coli str. K-12 substr. MG1655. It holds 21 reactions and 21 genes.

1. Sulfate adenyltransferase, EC 2.7.7.4
   ATP + GTP + H2O + Sulfate + 1.37637 Sulfate adenylyltransferase subunit 1 + 0.921488 Sulfate adenylyltransferase subunit 2 => Adenosine 5'-phosphosulfate + GDP + Phosphate + Diphosphate + flux forward coupling for R_SADT2  (cytosol)
   Genes: cysN [b2751] and cysD [b2752]
   MetaNetX MNXR104241

2. Adenylyl-sulfate kinase, EC 2.7.1.25
   Adenosine 5'-phosphosulfate + ATP + 0.340459 Adenylyl-sulfate kinase => ADP + H+ + 3'-Phosphoadenylyl sulfate + flux forward coupling for R_ADSK  (cytosol)
   Genes: cysC [b2750]
   Rhea 24152, 24153; KEGG R00509; MetaNetX MNXR95159

3. Phosphoadenylyl-sulfate reductase (thioredoxin), EC 1.8.4.8
   3'-Phosphoadenylyl sulfate + Reduced thioredoxin + 0.951895 Phosphoadenosine 5'-phosphosulfate reductase => 2 H+ + Adenosine 3',5'-bisphosphate + Sulfite + Oxidized thioredoxin  (cytosol)
   Genes: cysH [b2762]
   KEGG R02021; MetaNetX MNXR102376

4. 3',5'-bisphosphate nucleotidase, EC 3.1.3.7, 3.1.3.97
   H2O + Adenosine 3',5'-bisphosphate + 0.45546 3'(2'),5'-bisphosphate nucleotidase CysQ => AMP + Phosphate + flux forward coupling for R_BPNT  (cytosol)
   Genes: cysQ [b4214]
   Rhea 10040, 10041; KEGG R00188; MetaNetX MNXR96321

5. Sulfite reductase (NADPH2), EC 1.8.1.2
   5 H+ + 3 NADPH + Sulfite + 2.45729 Sulfite reductase [NADPH] hemoprotein beta-component + 5.08906 Sulfite reductase [NADPH] flavoprotein alpha-component => 3 H2O + Hydrogen sulfide + 3 NADP+ + flux forward coupling for R_SULR  (cytosol)
   Genes: cysI [b2763] and cysJ [b2764]
   Rhea 13801, 13802; KEGG R00858; MetaNetX MNXR104650

6. Cysteine synthase (iso1), EC 2.5.1.47, 2.5.1.65
   O-Acetyl-L-serine + Hydrogen sulfide + 46.2378 Cysteine synthase A => Acetate + L-Cysteine + H+ + flux forward coupling for R_CYSS  (cytosol)
   Genes: cysK [b2414]
   Rhea 14829, 14830; KEGG R00897; MetaNetX MNXR97007

7. Cysteine transaminase, EC 2.6.1.1, 2.6.1.3
   2-Oxoglutarate + L-Cysteine + 0.111536 Aspartate aminotransferase => L-Glutamate + Mercaptopyruvate + flux forward coupling for R_CYSTA  (cytosol)
   Genes: aspC [b0928]
   Rhea 17441, 17442; KEGG R00895, R00896; MetaNetX MNXR96990

8. 3-mercaptopyruvate sulfurtransferase, EC 2.8.1.2
   Hydrogen cyanide + Mercaptopyruvate + 0.542096 3-mercaptopyruvate sulfurtransferase => H+ + Pyruvate + Thiocyanate  (cytosol)
   Genes: sseA [b2521]
   Rhea 21740, 21741; KEGG R03106; MetaNetX MNXR138585

9. Cysteine Desulfhydrase (iso1), EC 4.4.1.1, 4.4.1.28, 4.4.1.8
   L-Cysteine + H2O + 1.86721 Cystathionine beta-lyase MetC => Hydrogen sulfide + Ammonium + Pyruvate + flux forward coupling for R_CYSDS  (cytosol)
   Genes: metC [b3008]
   Rhea 24931, 24932; KEGG R00782; MetaNetX MNXR96994

10. Cysteine synthase (iso2), EC 2.5.1.47, 2.5.1.65
   O-Acetyl-L-serine + Hydrogen sulfide + 52.2076 Cysteine synthase B => Acetate + L-Cysteine + H+ + flux forward coupling for R_CYSS  (cytosol)
   Genes: cysM [b2421]
   Rhea 14829, 14830; KEGG R00897; MetaNetX MNXR97007

11. Cysteine Desulfhydrase (iso2), EC 4.4.1.1, 4.4.1.28, 4.4.1.8
   L-Cysteine + H2O + 1.59721 Tryptophanase => Hydrogen sulfide + Ammonium + Pyruvate + flux forward coupling for R_CYSDS  (cytosol)
   Genes: tnaA [b3708]
   Rhea 24931, 24932; KEGG R00782; MetaNetX MNXR96994

12. Phosphoadenylyl-sulfate reductase (glutaredoxin), EC 1.8.4.8
   Glutaredoxin (reduced) + 3'-Phosphoadenylyl sulfate + 3.68999 Phosphoadenosine 5'-phosphosulfate reductase => Glutaredoxin (oxidized) + 2 H+ + Adenosine 3',5'-bisphosphate + Sulfite  (cytosol)
   Genes: cysH [b2762]
   MetaNetX MNXR102377

13. D-cysteine desulfhydrase, EC 4.4.1.15
   D-Cysteine + H2O + 0.746653 D-cysteine desulfhydrase => Hydrogen sulfide + Ammonium + Pyruvate + flux forward coupling for R_CYSDDS  (cytosol)
   Genes: dcyD [b1919]
   Rhea 11268, 11269; KEGG R01874; MetaNetX MNXR96992

14. Alanyl aminopeptidase (cys-gly) (iso1), EC 3.4.11.1, 3.4.11.2, 3.4.11.23, 3.4.13.-, 3.4.13.18
   Cys Gly + H2O + 1.08457 Cytosol non-specific dipeptidase => L-Cysteine + Glycine + flux forward coupling for R_AMPTASECG  (cytosol)
   Genes: pepD [b0237]
   Rhea 28783, 28784; KEGG R00899; MetaNetX MNXR95828

15. Alanyl aminopeptidase (cys-gly) (iso2), EC 3.4.11.1, 3.4.11.2, 3.4.11.23, 3.4.13.-, 3.4.13.18
   Cys Gly + H2O + 3.13134 Aminopeptidase N => L-Cysteine + Glycine + flux forward coupling for R_AMPTASECG  (cytosol)
   Genes: pepN [b0932]
   Rhea 28783, 28784; KEGG R00899; MetaNetX MNXR95828

16. Alanyl aminopeptidase (cys-gly) (iso3), EC 3.4.11.1, 3.4.11.2, 3.4.11.23, 3.4.13.-, 3.4.13.18
   Cys Gly + H2O + 0.23185 Peptidase B => L-Cysteine + Glycine + flux forward coupling for R_AMPTASECG  (cytosol)
   Genes: pepB [b2523]
   Rhea 28783, 28784; KEGG R00899; MetaNetX MNXR95828

17. Alanyl aminopeptidase (cys-gly) (iso4), EC 3.4.11.1, 3.4.11.2, 3.4.11.23, 3.4.13.-, 3.4.13.18
   Cys Gly + H2O + 1.22087 Cytosol aminopeptidase => L-Cysteine + Glycine + flux forward coupling for R_AMPTASECG  (cytosol)
   Genes: pepA [b4260]
   Rhea 28783, 28784; KEGG R00899; MetaNetX MNXR95828

18. L-cysteine sulfinic acid desulfurase (iso1), EC 4.1.1.12, 4.4.1.1
   3-Sulfino-L-alanine + 2 H+ + 1.56416 Cysteine desulfurase => L-Alanine + Sulfur dioxide  (cytosol)
   Genes: sufS [b1680]
   KEGG R00863; MetaNetX MNXR97008

19. L-cysteine sulfinic acid desulfurase (iso2), EC 4.1.1.12, 4.4.1.1
   3-Sulfino-L-alanine + 2 H+ + 1.15548 Cysteine desulfurase CsdA => L-Alanine + Sulfur dioxide  (cytosol)
   Genes: csdA [b2810]
   KEGG R00863; MetaNetX MNXR97008

20. Serine O-acetyltransferase, EC 2.3.1.30
   Acetyl-CoA + L-Serine + 0.214411 Serine acetyltransferase => O-Acetyl-L-serine + CoA + flux forward coupling for R_SERAT  (cytosol)
   Genes: cysE [b3607]
   Rhea 24560, 24561; KEGG R00586; MetaNetX MNXR104275

21. Serine O-acetyltransferase (rev), EC 2.3.1.30
   O-Acetyl-L-serine + CoA + 0.238234 Serine acetyltransferase => Acetyl-CoA + L-Serine + flux reverse coupling for R_SERAT  (cytosol)
   Genes: cysE [b3607]
   Rhea 24560, 24561; KEGG R00586; MetaNetX MNXR104275